Pathway: Peroxisome - Staphylococcus aureus 04-02981 (MRSA)
KEGG pathway suy04146
Organism: Staphylococcus aureus 04-02981 (MRSA) (Prokaryotes > Bacteria > Bacilli > Staphylococcus)
Genes are placed on KEGG's reference pathway by orthology. The organism may not use every step.
Class: Cellular Processes > Transport and catabolism

Genes
SA2981_0234: Long-chain-fatty-acid--CoA ligase [K01897; EC 6.2.1.3]
mvaK1 (SA2981_0567): Mevalonate kinase [K00869; EC 2.7.1.36]
citC (SA2981_1653): Isocitrate dehydrogenase (NADP) [K00031; EC 1.1.1.42]
katA (SA2981_1289): Catalase [K03781; EC 1.11.1.6]
sodM (SA2981_0134): Manganese superoxide dismutase; Superoxide dismutase (Fe) [K04564; EC 1.15.1.1]
sodA (SA2981_1511): Manganese superoxide dismutase; Superoxide dismutase (Fe) [K04564; EC 1.15.1.1]
